One subsystem of EMBL GEMs Pseudomonas fluorescens F113, a genome-scale metabolic model of Pseudomonas fluorescens F113: 17 reactions and 20 genes.
The model file names no subsystems; reactions are grouped by the subsystem or pathway that their identifiers have in BiGG, VMH, KEGG or MetaCyc, so a group may be only a fragment of its pathway.

1. Allantoate amidinohydrolase  reversible, EC 3.5.3.4
   Allantoate + H2O ⇌ (-)-Ureidoglycolate + Urea  (cytosol)
   Genes: WP_014339677.1

2. Phosphoribosylpyrophosphate synthetase, EC 2.7.6.1
   ATP + Alpha-D-Ribose 5-phosphate ⇌ AMP + H+ + 5-Phospho-alpha-D-ribose 1-diphosphate  (cytosol)
   Genes: HU749_RS25065 [WP_003171603_1]

3. ATP phosphoribosyltransferase, EC 2.4.2.17
   ATP + 5-Phospho-alpha-D-ribose 1-diphosphate → Diphosphate + 1-(5-Phosphoribosyl)-ATP  (cytosol)
   Genes: hisG [WP_003197870_1]

4. Phosphoribosyl-ATP pyrophosphatase, EC 3.6.1.31
   H2O + 1-(5-Phosphoribosyl)-ATP → H+ + Diphosphate + 1-(5-Phosphoribosyl)-AMP  (cytosol)
   Genes: WP_014336147.1

5. Phosphoribosyl-AMP cyclohydrolase, EC 3.5.4.19
   H2O + 1-(5-Phosphoribosyl)-AMP → 1-(5-Phosphoribosyl)-5-[(5-phosphoribosylamino)methylideneamino]imidazole-4-carboxamide  (cytosol)
   Genes: WP_003196931.1

6. 1-(5-phosphoribosyl)-5-[(5-phosphoribosylamino)methylideneamino)imidazole-4-carboxamide isomerase, EC 5.3.1.16
   1-(5-Phosphoribosyl)-5-[(5-phosphoribosylamino)methylideneamino]imidazole-4-carboxamide ⇌ 5-[(5-phospho-1-deoxyribulos-1-ylamino)methylideneamino]-1-(5-phosphoribosyl)imidazole-4-carboxamide  (cytosol)
   Genes: WP_014336098.1

7. Imidazole-glycerol-3-phosphate synthase, EC 4.1.3.-
   L-Glutamine + 5-[(5-phospho-1-deoxyribulos-1-ylamino)methylideneamino]-1-(5-phosphoribosyl)imidazole-4-carboxamide → 5-Amino-1-(5-Phospho-D-ribosyl)imidazole-4-carboxamide + D-erythro-1-(Imidazol-4-yl)glycerol 3-phosphate + L-Glutamate + H+  (cytosol)
   Genes: hisH [WP_014336096_1] and WP_014336099.1

8. Imidazoleglycerol-phosphate dehydratase, EC 4.2.1.19
   D-erythro-1-(Imidazol-4-yl)glycerol 3-phosphate → H2O + 3-(Imidazol-4-yl)-2-oxopropyl phosphate  (cytosol)
   Genes: hisB [WP_003186751_1]

9. Histidinol-phosphate transaminase, EC 2.6.1.9
   L-Glutamate + 3-(Imidazol-4-yl)-2-oxopropyl phosphate → 2-Oxoglutarate + L-Histidinol phosphate  (cytosol)
   Genes: WP_014336645.1

10. Histidinol-phosphatase, EC 3.1.3.15
   H2O + L-Histidinol phosphate → L-Histidinol + Phosphate  (cytosol)
   Genes: WP_003196160.1

11. Histidinol dehydrogenase, EC 1.1.1.23
   H2O + L-Histidinol + 2 NAD+ → 3 H+ + L-Histidine + 2 NADH  (cytosol)
   Genes: WP_014336542.1 or WP_014336644.1

12. Histidase r, EC 4.3.1.3
   L-Histidine → Ammonium + Urocanate  (cytosol)
   Genes: WP_014336131.1 or WP_014336132.1 or WP_014336211.1

13. Urocanase, EC 4.2.1.49
   H2O + Urocanate → 4-Imidazolone-5-propanoate  (cytosol)
   Genes: WP_014336127.1

14. Imidazolonepropionase, EC 3.5.2.7
   H2O + 4-Imidazolone-5-propanoate → H+ + N-Formimidoyl-L-glutamate  (cytosol)
   Genes: WP_014336133.1

15. Formimidoylglutamase, EC 3.5.3.8
   H+ + H2O + N-Formimidoyl-L-glutamate → L-Glutamate + Formamide  (cytosol)

16. FORGLUIH, EC 3.5.3.13
   2 H+ + H2O + N-Formimidoyl-L-glutamate → Ammonia + N-Formyl-L-glutamate  (cytosol)
   Genes: WP_014336124.1

17. N-Formyl-L-glutamate amidohydrolase, EC 3.5.1.68
   H2O + N-Formyl-L-glutamate → Formate + L-Glutamate + 2 H+  (cytosol)
   Genes: WP_014336134.1

Genes: WP_014339677.1, hisG, WP_014336124.1, WP_014336131.1, WP_014336132.1, WP_014336211.1, WP_014336542.1, WP_014336644.1, WP_003196160.1, WP_014336645.1, hisH, WP_014336099.1, hisB, WP_014336133.1, WP_014336134.1, WP_003196931.1, WP_014336147.1, WP_014336098.1, HU749_RS25065, WP_014336127.1

Subsystem: Histidine metabolism